# Cardiolipin Biosynthesis CL(a-13:0/i-22:0/a-25:0/i-19:0) (SMP0048580, PW049487)

Organism: Homo sapiens
Category: Disease

## Summary
Cardiolipin (CL) is an important component of the inner mitochondrial membrane where it constitutes about 20% of the total lipid composition. It is essential for the optimal function of numerous enzymes that are involved in mitochondrial energy metabolism. (Wikipedia) Cardiolipin biosynthesis occurs mainly in the mitochondria, but there also exists an alternative synthesis route for CDP-diacylglycerol that takes place in the endoplasmic reticulum. This second route may supplement this pathway. All membrane-localized enzymes are coloured dark green in the image. First, dihydroxyacetone phosphate (or glycerone phosphate) from glycolysis is used by the cytosolic enzyme glycerol-3-phosphate dehydrogenase [NAD(+)] to synthesize sn-glycerol 3-phosphate. Second, the mitochondrial outer membrane enzyme glycerol-3-phosphate acyltransferase esterifies an acyl-group to the sn-1 position of sn-glycerol 3-phosphate to form 1-acyl-sn-glycerol 3-phosphate (lysophosphatidic acid or LPA). Third, the enzyme 1-acyl-sn-glycerol-3-phosphate acyltransferase converts LPA into phosphatidic acid (PA or 1,2-diacyl-sn-glycerol 3-phosphate) by esterifying an acyl-group to the sn-2 position of the glycerol backbone. PA is then transferred to the inner mitochondrial membrane to continue cardiolipin synthesis. Fourth, magnesium-dependent phosphatidate cytidylyltransferase catalyzes the conversion of PA into CDP-diacylglycerol. Fifth, CDP-diacylglycerol--glycerol-3-phosphate 3-phosphatidyltransferase synthesizes phosphatidylglycerophosphate (PGP). Sixth, phosphatidylglycerophosphatase and protein-tyrosine phosphatase dephosphorylates PGP to form phosphatidylglycerol (PG). Last, cardiolipin synthase catalyzes the synthesis of cardiolipin by transferring a phosphatidyl group from a second CDP-diacylglycerol to PG. It requires a divalent metal cation cofactor. Newly synthesized cardiolipins undergo remodeling, a process carried out by the enzyme tafazzin. A mutated tafazzin gene disrupts this post-synthetic remodeling and causes Barth syndrome (BTHS), an X-linked human disease (PMID: 16973164). BTHS patients seem to lack acyl specificity and consequently, many potential cardiolipin species can exist (PMID: 16226238).

## Proteins
Phosphatidate cytidylyltransferase 2 (CDS2, O95674); Cardiolipin synthase (CRLS1, Q9UJA2); CDP-diacylglycerol--glycerol-3-phosphate 3-phosphatidyltransferase, mitochondrial (PGS1, Q32NB8); Glycerol-3-phosphate acyltransferase 1, mitochondrial (GPAM, Q9HCL2); Glycerol-3-phosphate dehydrogenase [NAD(+)], cytoplasmic (GPD1, P21695); Phosphatidylglycerophosphatase and protein-tyrosine phosphatase 1 (PTPMT1, Q8WUK0); 1-acyl-sn-glycerol-3-phosphate acyltransferase epsilon (AGPAT5, Q9NUQ2)

## Metabolites
Anteisotridecanoyl-CoA; CDP-DG(a-13:0/i-22:0); CDP-DG(a-25:0/i-19:0); CL(a-13:0/i-22:0/a-25:0/i-19:0); Coenzyme A; Cytidine monophosphate; Cytidine triphosphate; Dihydroxyacetone phosphate; Glycerol 3-phosphate; Hydrogen Ion; Isodocosanoyl-CoA; LPA(a-13:0/0:0); NAD; NADH; PA(a-13:0/i-22:0); PG(a-13:0/i-22:0); PGP(a-13:0/i-22:0); Phosphate; Pyrophosphate; Water

## Reactions and transport
1. NADH + Dihydroxyacetone phosphate + Hydrogen Ion => NAD + Glycerol 3-phosphate; catalyst: Glycerol-3-phosphate dehydrogenase [NAD(+)], cytoplasmic (GPD1)
2. Anteisotridecanoyl-CoA + Glycerol 3-phosphate => Coenzyme A + LPA(a-13:0/0:0); catalyst: Glycerol-3-phosphate acyltransferase 1, mitochondrial (GPAM)
3. LPA(a-13:0/0:0) + Isodocosanoyl-CoA => Coenzyme A + PA(a-13:0/i-22:0); catalyst: 1-acyl-sn-glycerol-3-phosphate acyltransferase epsilon (AGPAT5)
4. Cytidine triphosphate + PA(a-13:0/i-22:0) => CDP-DG(a-13:0/i-22:0) + Pyrophosphate; catalyst: Phosphatidate cytidylyltransferase 2 (CDS2); EC 2.7.7.41
5. CDP-DG(a-13:0/i-22:0) + Glycerol 3-phosphate => PGP(a-13:0/i-22:0) + Cytidine monophosphate; catalyst: CDP-diacylglycerol--glycerol-3-phosphate 3-phosphatidyltransferase, mitochondrial (PGS1); EC 2.7.8.5
6. PGP(a-13:0/i-22:0) + Water => PG(a-13:0/i-22:0) + Phosphate; catalyst: Phosphatidylglycerophosphatase and protein-tyrosine phosphatase 1 (PTPMT1)
7. PG(a-13:0/i-22:0) + CDP-DG(a-25:0/i-19:0) => Cytidine monophosphate + CL(a-13:0/i-22:0/a-25:0/i-19:0); catalyst: Cardiolipin synthase (CRLS1)

## Linked pathways
Glycolysis via Dihydroxyacetone phosphate

## References
PMID 16678169, PMID 21173190, PMID 22409430, PMID 18238778, PMID 16460752, PMID 24549054, PMID 7772607, PMID 14702039, PMID 17974005